One subsystem of . (ModelSEED/MicrobiomeNotebooks), a genome-scale metabolic model of an organism or community that the file does not name: 9 reactions and 8 genes.
The model file names no subsystems; reactions are grouped by the subsystem or pathway that their identifiers have in BiGG, VMH, KEGG or MetaCyc, so a group may be only a fragment of its pathway.

- H2O + Glycerophosphocholine -> H+ + Glycerol-3-phosphate + Choline in the cytosol. sn-Glycero-3-phosphocholine glycerophosphohydrolase (EC 3.1.4.2, 3.1.4.46), encoded by DMFJNH_04740 or DMFJNH_06965 or DMFJNH_14350 or DMFJNH_14355 or DMFJNH_15235 or DMFJNH_16400 or DMFJNH_20495.
- NADP + Glycerol-3-phosphate <-> NADPH + H+ + Glycerone-phosphate in the cytosol. sn-Glycerol-3-phosphate:NADP+ 2-oxidoreductase (EC 1.1.1.94), encoded by DMFJNH_26935.
- NAD + Glycerol-3-phosphate <-> NADH + H+ + Glycerone-phosphate in the cytosol. sn-Glycerol-3-phosphate:NAD+ 2-oxidoreductase (EC 1.1.1.8, 1.1.1.94), encoded by DMFJNH_26935.
- Glycerol-3-phosphate + Geranylgeranyl diphosphate -> sn-3-O-(Geranylgeranyl)glycerol 1-phosphate + PPi in the cytosol. Geranylgeranyl diphosphate:sn-glyceryl phosphate geranylgeranyltransferase (EC 2.5.1.41), no gene assigned.
- Geranylgeranyl diphosphate + sn-3-O-(Geranylgeranyl)glycerol 1-phosphate -> 2,3-Bis-O-(geranylgeranyl)glycerol 1-phosphate + PPi + H+ in the cytosol. Geranylgeranyl diphosphate:sn-3-O-(geranylgeranyl)glycerol 1-phosphate geranylgeranyltransferase (EC 2.5.1.42), no gene assigned.
- CTP + 2,3-Bis-O-(geranylgeranyl)glycerol 1-phosphate -> PPi + CDP-2,3-bis-O-(geranylgeranyl)-sn-glycerol in the cytosol. CTP:2,3-bis-O-(geranylgeranyl)-sn-glycerol-1-phosphatecytidylyltransferase (EC 2.7.7.67), no gene assigned.
- CDP-2,3-bis-O-(geranylgeranyl)-sn-glycerol + L-Serine -> CMP + H+ + (2S,8S,12E,16E,20E)-2-azaniumyl-13,17,21,25-tetramethyl-5-oxido-8-{[(2E,6E,10E)-3,7,11,15-tetramethylhexadeca-2,6,10,14-tetraen-1-yl]oxy}-4,6,10-trioxa-5-phosphahexacosa-12,16,20,24-tetraen-1-oate 5-oxide in the cytosol. CDP-2,3-bis-O-(geranylgeranyl)-sn-glycerol:L-serine 2,3-bis-O-(geranylgeranyl)-sn-glycerol phosphotransferase (EC 2.7.8.38), no gene assigned.
- 8 NADPH + 8 H+ + 2,3-Bis-O-(geranylgeranyl)glycerol 1-phosphate -> 8 NADP + (2S)-2,3-bis{[(3R,7R,11R)-3,7,11,15-tetramethylhexadecyl]oxy}propyl phosphate in the cytosol. 2,3-bis-(O-phytany)l-sn-glycerol 1-phosphate:NADP+ oxidoreductase, no gene assigned.
- H2O + Glycerophosphoethanolamine -> H+ + Glycerol-3-phosphate + Aminoethanol in the cytosol. sn-Glycero-3-phosphoethanolamine glycerophosphohydrolase (EC 3.1.4.2, 3.1.4.46), encoded by DMFJNH_04740 or DMFJNH_06965 or DMFJNH_14350 or DMFJNH_14355 or DMFJNH_15235 or DMFJNH_16400 or DMFJNH_20495.

Genes: DMFJNH_26935, DMFJNH_04740, DMFJNH_06965, DMFJNH_14350, DMFJNH_14355, DMFJNH_15235, DMFJNH_16400, DMFJNH_20495

Subsystem: Glycerophospholipid metabolism